Cardiolipin Biosynthesis CL(16:0/18:0/i-19:0/24:0) (SMP0206115)

Organism: Homo sapiens
Category: Metabolic

Summary:
Cardiolipin (CL) is an important component of the inner mitochondrial membrane where it constitutes about 20% of the total lipid composition. It is essential for the optimal function of numerous enzymes that are involved in mitochondrial energy metabolism (Wikipedia). Cardiolipin biosynthesis occurs mainly in the mitochondria, but there also exists an alternative synthesis route for CDP-diacylglycerol that takes place in the endoplasmic reticulum. This second route may supplement this pathway. All membrane-localized enzymes are coloured dark green in the image. First, dihydroxyacetone phosphate (or glycerone phosphate) from glycolysis is used by the cytosolic enzyme glycerol-3-phosphate dehydrogenase [NAD(+)] to synthesize sn-glycerol 3-phosphate. Second, the mitochondrial outer membrane enzyme glycerol-3-phosphate acyltransferase esterifies an acyl-group to the sn-1 position of sn-glycerol 3-phosphate to form 1-acyl-sn-glycerol 3-phosphate (lysophosphatidic acid or LPA). Third, the enzyme 1-acyl-sn-glycerol-3-phosphate acyltransferase converts LPA into phosphatidic acid (PA or 1,2-diacyl-sn-glycerol 3-phosphate) by esterifying an acyl-group to the sn-2 position of the glycerol backbone. PA is then transferred to the inner mitochondrial membrane to continue cardiolipin synthesis. Fourth, magnesium-dependent phosphatidate cytidylyltransferase catalyzes the conversion of PA into CDP-diacylglycerol. Fifth, CDP-diacylglycerol--glycerol-3-phosphate 3-phosphatidyltransferase synthesizes phosphatidylglycerophosphate (PGP). Sixth, phosphatidylglycerophosphatase and protein-tyrosine phosphatase dephosphorylates PGP to form phosphatidylglycerol (PG). Last, cardiolipin synthase catalyzes the synthesis of cardiolipin by transferring a phosphatidyl group from a second CDP-diacylglycerol to PG. It requires a divalent metal cation cofactor.

References:
PMID 16678169, PMID 21173190, PMID 22409430, PMID 18238778, PMID 16460752, PMID 24549054, PMID 7772607, PMID 14702039, PMID 17974005